1953131.0 (lanl/friendlyNets): Peptidoglycan biosynthesis
Organism: Armatimonadetes bacterium UBA1398
7 reactions and 8 genes.
The model file names no subsystems; reactions are grouped by the subsystem or pathway that their identifiers have in BiGG, VMH, KEGG or MetaCyc, so a group may be only a fragment of its pathway.

reaction | equation | compartment | EC | gene rule | PMID
UDP-N-acetylmuramoyl-L-alanyl-D-glutamyl-L-lysine:alanyl-D-alanine | Ala-Ala + UDP-N-acetylmuramoyl-L-alanyl-gamma-D-glutamyl-L-lysine + ATP => ADP + Phosphate + H+ + UDPMurAc(oyl-L-Ala-D-gamma-Glu-L-Lys-D-Ala-D-Ala) | cytosol | 6.3.2.10 | MCX8053898.1 or MCX8053896.1 or MCX8053564.1 | -
UDPMurAc(oyl-L-Ala-D-gamma-Glu-L-Lys-D-Ala-D-Ala):undecaprenyl-phosphate phospho-N-acetylmuramoyl-pentapeptide-transferase | Undecaprenylphosphate + UDPMurAc(oyl-L-Ala-D-gamma-Glu-L-Lys-D-Ala-D-Ala) <=> MurAc(oyl-L-Ala-D-gamma-Glu-L-Lys-D-Ala-D-Ala)-diphospho- undecaprenol + UMP | cytosol | 2.7.8.13 | MCX8053563.1 or MCX8053895.1 | -
UDP-N-acetylmuramoyl-L-alanyl-gamma-D-glutamyl-meso-2,6-diaminopimeloyl-D-alanyl-D-alanine:undecaprenyl-phosphate phospho-N-acetylmuramoyl-pentapeptide-transferase | UDP-N-acetylmuramoyl-L-alanyl-D-glutamyl-6-carboxy-L-lysyl-D-alanyl- D-alanine + Undecaprenylphosphate <=> UMP + Undecaprenyl-diphospho-N-acetylmuramoyl-L-alanyl-D-glutamyl-meso-2-6-diaminopimeloyl-D-alanyl-D-alanine | cytosol | 2.7.8.13 | MCX8053563.1 or MCX8053895.1 | -
UDP-N-acetyl-D-glucosamine:undecaprenyl-diphospho-N-acetylmuramoyl-L-alanyl-gamma-D-glutamyl-meso-2,6-diaminopimeloyl-D-alanyl-D-alanine 4-beta-N-acetylglucosaminlytransferase | UDP-N-acetylglucosamine + Undecaprenyl-diphospho-N-acetylmuramoyl-L-alanyl-D-glutamyl-meso-2-6-diaminopimeloyl-D-alanyl-D-alanine <=> UDP + Undecaprenyl-diphospho-N-acetylmuramoyl--N-acetylglucosamine-L-ala-D-glu-meso-2-6-diaminopimeloyl-D-ala-D-ala | cytosol | 2.4.1.227 | MCX8053560.1 | -
UDP-N-acetyl-D-glucosamine:N-acetyl-alpha-D-muramyl(oyl-L-Ala-gamma-D-Glu-L-Lys-D-Ala-D-Ala)-diphosphoundecaprenol 4-beta-N-acetylglucosaminlytransferase | UDP-N-acetylglucosamine + MurAc(oyl-L-Ala-D-gamma-Glu-L-Lys-D-Ala-D-Ala)-diphospho- undecaprenol <=> UDP + Undecaprenyl-diphospho-N-acetylmuramoyl-(N-acetylglucosamine)-L-alanyl-gamma-D-glutamyl-L-lysyl-D-alanyl-D-alanine | cytosol | 2.4.1.227 | MCX8053560.1 | -
Undecaprenyl-diphospho-N-acetylmuramoyl-(N-acetylglucosamine)-L-alanyl-gamma-D-glutamyl-L-lysyl-D-alanyl-D-alanine:ammonia ligase (ADP-forming) | Undecaprenyl-diphospho-N-acetylmuramoyl-(N-acetylglucosamine)-L-alanyl-gamma-D-glutamyl-L-lysyl-D-alanyl-D-alanine + ATP + NH3 => Undecaprenyl-diphospho-N-acetylmuramoyl-(N-acetylglucosamine)-L-alanyl-D-isoglutaminyl-L-lysyl-D-alanyl-D-alanine + ADP + Phosphate + H+ | cytosol | 6.3.5.- | MCX8054018.1 | -
Undecaprenyl-diphosphate phosphohydrolase | H2O + Bactoprenyl diphosphate => Phosphate + 2 H+ + Undecaprenylphosphate | cytosol | 3.6.1.27 | MCX8052174.1 | -

Genes: MCX8053560.1, MCX8053563.1, MCX8053895.1, MCX8054018.1, MCX8053898.1, MCX8053896.1, MCX8053564.1, MCX8052174.1